Fluorobenzoate degradation in Cronobacter sakazakii SP291
Subsystem of AGORA2 Cronobacter sakazakii SP291, a genome-scale metabolic model of Cronobacter sakazakii SP291, version 2.01. It holds 3 reactions and 1 gene.

- 3-Fluorocyclohexadiene-cis,cis-1,2-diol-1-carboxylate + NAD+ → 3-Fluorocatechol + CO2 + NADH in the cytosol. 3-fluorocyclohexadiene-cis,cis-1,2-diol-1-carboxylate:NAD+oxidoreductase (decarboxylating), encoded by WP_015386454.1.
- 4-Fluorocyclohexadiene-cis,cis-1,2-diol-1-carboxylate + NAD+ ⇌ 4-Fluorocatechol + CO2 + NADH in the cytosol. 4-fluorocyclohexadiene-cis,cis-1,2-diol-1-carboxylate:NAD+oxidoreductase (decarboxylating), encoded by WP_015386454.1.
- 5-Fluorocyclohexadiene-cis,cis-1,2-diol-1-carboxylate + NAD+ ⇌ 4-Fluorocatechol + CO2 + NADH in the cytosol. 5-Fluorocyclohexadiene-cis,cis-1,2-diol-1-carboxylate:NAD+oxidoreductase (decarboxylating), encoded by WP_015386454.1.